One subsystem of Path2Models BMID000000141721, a genome-scale metabolic model of Thermoanaerobacter sp. (strain X513): 7 reactions and 6 genes.
The model assigns no subsystems; reactions are grouped by the KEGG pathway of their KEGG reaction, so a group may be only a fragment of its pathway. Arrows are two-way because the pipeline did not curate directions.

- H2O + N-formylanthranilate ⇌ H(+) + anthranilate + formate in the intracellular. N-Formylanthranilate amidohydrolase (EC 3.5.1.9), encoded by Thet_1484. KEGG R00988.
- H(+) + L-kynurenine zwitterion + formate ⇌ N-formyl-L-kynurenine zwitterion + H2O in the intracellular. N-Formyl-L-kynurenine amidohydrolase (EC 3.5.1.9), encoded by Thet_1484. KEGG R01959.
- H2O + 5-hydroxy-N-formylkynurenine ⇌ H(+) + 5-hydroxy-L-kynurenine + formate in the intracellular. Aryl-formylamine amidohydrolase (EC 3.5.1.9), encoded by Thet_1484. KEGG R04911.
- H2O + indole-3-acetamide ⇌ NH4(+) + indole-3-acetate in the intracellular. Indole-3-acetamide amidohydrolase (EC 3.5.1.4), encoded by Thet_1809 or MetaCyc_GHR1_229_MONOMER or MetaCyc_GHR1_611_MONOMER. KEGG R03096.
- H(+) + indole-3-acetonitrile + 2 H2O ⇌ H(+) + NH4(+) + indole-3-acetate in the intracellular. 3-Indoleacetonitrile aminohydrolase (EC 3.5.5.1), encoded by MetaCyc_GHR1_2319_MONOMER or MetaCyc_GHR1_2320_MONOMER. KEGG R03093.
- H2O + quinolinate(2-) ⇌ cis,cis-2-amino-3-(3-oxoprop-1-enyl)but-2-enedioate in the intracellular. R04293, no gene assigned. KEGG R04293.
- H2O + crotonoyl-CoA(4-) ⇌ (S)-3-hydroxybutanoyl-CoA(4-) in the intracellular. (S)-3-Hydroxybutanoyl-CoA hydro-lyase (EC 4.2.1.-, 4.2.1.116, 4.2.1.17, 4.2.1.55), no gene assigned. KEGG R03026.

Subsystem: Tryptophan metabolism